Gut microbiome atlas model msp_0242: Transport
Organism: Anaerotignum lactatifermentans (metagenomic species pangenome msp_0242)
158 reactions.
The model file names no subsystems; reactions are grouped by the subsystem or pathway that their identifiers have in BiGG, VMH, KEGG or MetaCyc, so a group may be only a fragment of its pathway.

1. t_Cl
   Cl- [boundary] <-> Cl- [cytosol]

2. t_Sulfate
   Sulfate [boundary] <-> Sulfate [cytosol]

3. t_Cu2+
   Cu2+ [boundary] <-> Cu2+ [cytosol]

4. t_Mg
   Mg [boundary] <-> Mg [cytosol]

5. t_Ca2+
   Ca2+ [boundary] <-> Ca2+ [cytosol]

6. t_NH3
   NH3 [boundary] <-> NH3 [cytosol]

7. t_H2O
   H2O [boundary] <-> H2O [cytosol]

8. t_Biomass
   Biomass [boundary] <-> Biomass [cytosol]

9. t_Butyrate
   Butyrate [boundary] <-> Butyrate [cytosol]

10. t_D-Lactate
   D-Lactate [boundary] <-> D-Lactate [cytosol]

11. t_Ethanol
   Ethanol [boundary] <-> Ethanol [cytosol]

12. t_Formate
   Formate [boundary] <-> Formate [cytosol]

13. t_H2
   H2 [boundary] <-> H2 [cytosol]

14. t_L-Lactate
   L-Lactate [boundary] <-> L-Lactate [cytosol]

15. t_Nitrite
   Nitrite [boundary] <-> Nitrite [cytosol]

16. t_Phosphate
   Phosphate [boundary] <-> Phosphate [cytosol]

17. t_Propionate
   Propionate [boundary] <-> Propionate [cytosol]

18. t_O2
   O2 [boundary] <-> O2 [cytosol]

19. t_D-Glucose
   D-Glucose [boundary] <-> D-Glucose [cytosol]

20. t_CO2
   CO2 [boundary] <-> CO2 [cytosol]

21. t_Acetate
   Acetate [boundary] <-> Acetate [cytosol]

22. t_Succinate
   Succinate [boundary] <-> Succinate [cytosol]

23. t_H2S
   H2S [boundary] <-> H2S [cytosol]

24. t_Fe2
   Fe2+ [boundary] <-> Fe2+ [cytosol]

25. t_fe3
   fe3 [boundary] <-> fe3 [cytosol]

26. t_Acetaldehyde
   Acetaldehyde [boundary] <-> Acetaldehyde [cytosol]

27. t_Adenosine
   Adenosine [boundary] <-> Adenosine [cytosol]

28. t_AMP
   AMP [boundary] <-> AMP [cytosol]

29. t_Amylotriose
   Amylotriose [boundary] <-> Amylotriose [cytosol]

30. t_BIOT
   BIOT [boundary] <-> BIOT [cytosol]

31. t_Choline
   Choline [boundary] <-> Choline [cytosol]

32. t_Cytidine
   Cytidine [boundary] <-> Cytidine [cytosol]

33. t_Cytosine
   Cytosine [boundary] <-> Cytosine [cytosol]

34. t_DAlanine
   D-Alanine [boundary] <-> D-Alanine [cytosol]

35. t_Deoxyadenosine
   Deoxyadenosine [boundary] <-> Deoxyadenosine [cytosol]

36. t_Deoxycytidine
   Deoxycytidine [boundary] <-> Deoxycytidine [cytosol]

37. t_Deoxyguanosine
   Deoxyguanosine [boundary] <-> Deoxyguanosine [cytosol]

38. t_Deoxyinosine
   Deoxyinosine [boundary] <-> Deoxyinosine [cytosol]

39. t_Deoxyuridine
   Deoxyuridine [boundary] <-> Deoxyuridine [cytosol]

40. t_DRibose
   D-Ribose [boundary] <-> D-Ribose [cytosol]

41. t_DSerine
   D-Serine [boundary] <-> D-Serine [cytosol]

42. t_Glycerol
   Glycerol [boundary] <-> Glycerol [cytosol]

43. t_GSH
   GSH [boundary] <-> GSH [cytosol]

44. t_Guanine
   Guanine [boundary] <-> Guanine [cytosol]

45. t_H2S2O3
   H2S2O3 [boundary] <-> H2S2O3 [cytosol]

46. t_Heme
   Heme [boundary] <-> Heme [cytosol]

47. t_Homocysteine
   Homocysteine [boundary] <-> Homocysteine [cytosol]

48. t_HYXN
   HYXN [boundary] <-> HYXN [cytosol]

49. t_Inosine
   Inosine [boundary] <-> Inosine [cytosol]

50. t_LACT
   LACT [boundary] <-> LACT [cytosol]

51. t_LAlanine
   L-Alanine [boundary] <-> L-Alanine [cytosol]

52. t_LArabinose
   L-Arabinose [boundary] <-> L-Arabinose [cytosol]

53. t_LArginine
   L-Arginine [boundary] <-> L-Arginine [cytosol]

54. t_LAsparagine
   L-Asparagine [boundary] <-> L-Asparagine [cytosol]

55. t_LAspartate
   L-Aspartate [boundary] <-> L-Aspartate [cytosol]

56. t_LCysteine
   L-Cysteine [boundary] <-> L-Cysteine [cytosol]

57. t_LGlutamate
   L-Glutamate [boundary] <-> L-Glutamate [cytosol]

58. t_LGlutamine
   L-Glutamine [boundary] <-> L-Glutamine [cytosol]

59. t_LHistidine
   L-Histidine [boundary] <-> L-Histidine [cytosol]

60. t_LInositol
   L-Inositol [boundary] <-> L-Inositol [cytosol]

61. t_LIsoleucine
   L-Isoleucine [boundary] <-> L-Isoleucine [cytosol]

62. t_LLeucine
   L-Leucine [boundary] <-> L-Leucine [cytosol]

63. t_LLysine
   L-Lysine [boundary] <-> L-Lysine [cytosol]

64. t_LMethionine
   L-Methionine [boundary] <-> L-Methionine [cytosol]

65. t_LPhenylalanine
   L-Phenylalanine [boundary] <-> L-Phenylalanine [cytosol]

66. t_LThreonine
   L-Threonine [boundary] <-> L-Threonine [cytosol]

67. t_LTryptophan
   L-Tryptophan [boundary] <-> L-Tryptophan [cytosol]

68. t_LTyrosine
   L-Tyrosine [boundary] <-> L-Tyrosine [cytosol]

69. t_LValine
   L-Valine [boundary] <-> L-Valine [cytosol]

70. t_Maltose
   Maltose [boundary] <-> Maltose [cytosol]

71. t_Niacin
   Niacin [boundary] <-> Niacin [cytosol]

72. t_Ornithine
   Ornithine [boundary] <-> Ornithine [cytosol]

73. t_PPi
   PPi [boundary] <-> PPi [cytosol]

74. t_XAN
   XAN [boundary] <-> XAN [cytosol]

75. t_1,3Propanediol
   1,3-Propanediol [boundary] <-> 1,3-Propanediol [cytosol]

76. t_5Deoxyadenosine
   5'-Deoxyadenosine [boundary] <-> 5'-Deoxyadenosine [cytosol]

77. t_Acetoacetate
   Acetoacetate [boundary] <-> Acetoacetate [cytosol]

78. t_BET
   BET [boundary] <-> BET [cytosol]

79. t_Calomide
   Calomide [boundary] <-> Calomide [cytosol]

80. t_Cbl
   Cbl [boundary] <-> Cbl [cytosol]

81. t_Citrate
   Citrate [boundary] <-> Citrate [cytosol]

82. t_CysGly
   Cys-Gly [boundary] <-> Cys-Gly [cytosol]

83. t_Glycine
   Glycine [boundary] <-> Glycine [cytosol]

84. t_LProline
   L-Proline [boundary] <-> L-Proline [cytosol]

85. t_Maltohexaose
   Maltohexaose [boundary] <-> Maltohexaose [cytosol]

86. t_Methanol
   Methanol [boundary] <-> Methanol [cytosol]

87. t_NAcetylDglucosamine
   N-Acetyl-D-glucosamine [boundary] <-> N-Acetyl-D-glucosamine [cytosol]

88. t_Putrescine
   Putrescine [boundary] <-> Putrescine [cytosol]

89. t_Pyridoxal
   Pyridoxal [boundary] <-> Pyridoxal [cytosol]

90. t_Riboflavin
   Riboflavin [boundary] <-> Riboflavin [cytosol]

91. t_Sorbitol
   Sorbitol [boundary] <-> Sorbitol [cytosol]

92. t_Spermidine
   Spermidine [boundary] <-> Spermidine [cytosol]

93. t_Sucrose
   Sucrose [boundary] <-> Sucrose [cytosol]

94. t_Taurine
   Taurine [boundary] <-> Taurine [cytosol]

95. t_Thiamin
   Thiamin [boundary] <-> Thiamin [cytosol]

96. t_Thymidine
   Thymidine [boundary] <-> Thymidine [cytosol]

97. t_Thyminose
   Thyminose [boundary] <-> Thyminose [cytosol]

98. t_TRHL
   TRHL [boundary] <-> TRHL [cytosol]

99. t_Uracil
   Uracil [boundary] <-> Uracil [cytosol]

100. t_Uridine
   Uridine [boundary] <-> Uridine [cytosol]

101. t_Mn2+
   Mn2+ [boundary] <-> Mn2+ [cytosol]

102. t_Formaldehyde
   Formaldehyde [boundary] <-> Formaldehyde [cytosol]

103. t_Fumarate
   Fumarate [boundary] <-> Fumarate [cytosol]

104. t_Oxidized glutathione
   Oxidized glutathione [boundary] <-> Oxidized glutathione [cytosol]

105. t_Adenine
   Adenine [boundary] <-> Adenine [cytosol]

106. t_Nicotinamide
   Nicotinamide [boundary] <-> Nicotinamide [cytosol]

107. t_Co2+
   Co2+ [boundary] <-> Co2+ [cytosol]

108. t_D-Glutamate
   D-Glutamate [boundary] <-> D-Glutamate [cytosol]

109. t_Nitrate
   Nitrate [boundary] <-> Nitrate [cytosol]

110. t_Chorismate
   Chorismate [boundary] <-> Chorismate [cytosol]

111. t_Folate
   Folate [boundary] <-> Folate [cytosol]

112. t_N-Acetyl-D-mannosamine
   N-Acetyl-D-mannosamine [boundary] <-> N-Acetyl-D-mannosamine [cytosol]

113. t_Siroheme
   Siroheme [boundary] <-> Siroheme [cytosol]

114. t_Menaquinone 7
   Menaquinone 7 [boundary] <-> Menaquinone 7 [cytosol]

115. NADH dehydrogenase (menaquinone-7 & 4 protons) (rxn13727), EC 1.6.5.3
   NADH [cytosol] + 5 H+ [cytosol] + Menaquinone 7 [cytosol] -> NAD [cytosol] + mql7 [cytosol] + 4 H+ [extracellularC]

116. NADH dehydrogenase (Menaquinone 7 & 2 protons) (rxn12665)
   NADH [cytosol] + 3 H+ [cytosol] + Menaquinone 7 [cytosol] -> NAD [cytosol] + mql7 [cytosol] + 2 H+ [extracellularC]

117. t_2-Demethylmenaquinone 8
   2-Demethylmenaquinone 8 [boundary] <-> 2-Demethylmenaquinone 8 [cytosol]

118. NADH dehydrogenase (demethylmenaquinone-8 & 3 protons) (periplasm) (rxn08974), EC 1.6.5.3
   NADH [cytosol] + 2-Demethylmenaquinone 8 [cytosol] + H+ [extracellularC] -> NAD [cytosol] + 2-Demethylmenaquinol 8 [cytosol]

119. NADH dehydrogenase (demethylmenaquinone-8 & 2.8 protons) (rxn10124), EC 1.6.5.3
   NADH [cytosol] + 3.8 H+ [cytosol] + 2-Demethylmenaquinone 8 [cytosol] -> NAD [cytosol] + 2-Demethylmenaquinol 8 [cytosol] + 2.8 H+ [extracellularC]

120. t_Menaquinone 8
   Menaquinone 8 [boundary] <-> Menaquinone 8 [cytosol]

121. NADH dehydrogenase (menaquinone-8 & 3 protons) (periplasm) (rxn08973), EC 1.6.5.3
   NADH [cytosol] + 4 H+ [cytosol] + Menaquinone 8 [cytosol] -> NAD [cytosol] + Menaquinol 8 [cytosol] + 3 H+ [extracellularC]

122. NADH dehydrogenase (menaquinone-8 & 2 protons) (rxn10123), EC 1.6.5.3
   NADH [cytosol] + 3 H+ [cytosol] + Menaquinone 8 [cytosol] -> NAD [cytosol] + Menaquinol 8 [cytosol] + 2 H+ [extracellularC]

123. t_Ubiquinone-8
   Ubiquinone-8 [boundary] <-> Ubiquinone-8 [cytosol]

124. t_2-Oxobutyrate
   2-Oxobutyrate [boundary] <-> 2-Oxobutyrate [cytosol]

125. t_3MOP
   3MOP [boundary] <-> 3MOP [cytosol]

126. t_ABEE
   ABEE [boundary] <-> ABEE [cytosol]

127. t_Neu5Ac
   Neu5Ac [boundary] <-> Neu5Ac [cytosol]

128. t_Glycerol-3-phosphate
   Glycerol-3-phosphate [boundary] <-> Glycerol-3-phosphate [cytosol]

129. t_H+
   H+ [boundary] <-> H+ [cytosol]

130. t_indol
   indol [boundary] <-> indol [cytosol]

131. t_Nicotinamide ribonucleotide
   Nicotinamide ribonucleotide [boundary] <-> Nicotinamide ribonucleotide [cytosol]

132. t_PAN
   PAN [boundary] <-> PAN [cytosol]

133. t_Pyridoxal phosphate
   Pyridoxal phosphate [boundary] <-> Pyridoxal phosphate [cytosol]

134. t_Zn2+
   Zn2+ [boundary] <-> Zn2+ [cytosol]

135. t_1,2-Diacyl-sn-glycerol dioctadecanoyl
   1,2-Diacyl-sn-glycerol dioctadecanoyl [boundary] <-> 1,2-Diacyl-sn-glycerol dioctadecanoyl [cytosol]

136. t_meso-2,6-Diaminopimelate
   meso-2,6-Diaminopimelate [boundary] <-> meso-2,6-Diaminopimelate [cytosol]

137. t_L-Serine
   L-Serine [boundary] <-> L-Serine [cytosol]

138. t_D-Fructose
   D-Fructose [boundary] <-> D-Fructose [cytosol]

139. t_D-Mannose
   D-Mannose [boundary] <-> D-Mannose [cytosol]

140. t_Oxalate
   Oxalate [boundary] <-> Oxalate [cytosol]

141. t_D-Mannitol
   D-Mannitol [boundary] <-> D-Mannitol [cytosol]

142. t_beta D-Galactose
   beta D-Galactose [boundary] <-> beta D-Galactose [cytosol]

143. t_L-Fucose
   L-Fucose [boundary] <-> L-Fucose [cytosol]

144. t_Arabinan
   Arabinan [boundary] <-> Arabinan [cytosol]

145. t_Starch
   Starch [boundary] <-> Starch [cytosol]

146. t_octanoate
   octanoate [boundary] <-> octanoate [cytosol]

147. t_Melibiose
   Melibiose [boundary] <-> Melibiose [cytosol]

148. t_Amylose
   Amylose [boundary] <-> Amylose [cytosol]

149. t_Raffinose_Melitose
   Melitose [boundary] <-> Melitose [cytosol]

150. t_Isovaleric_acid
   Isovaleric acid [boundary] <-> Isovaleric acid [cytosol]

151. t_H2O2
   H2O2 [boundary] <-> H2O2 [cytosol]

152. t_Nitric_oxide
   NO [boundary] <-> NO [cytosol]

153. NADH dehydrogenase (ubiquinone-8 & 3 protons) (periplasm) (rxn08972), EC 1.6.5.3
   NADH [cytosol] + 4 H+ [cytosol] + Ubiquinone-8 [cytosol] -> NAD [cytosol] + Ubiquinol-8 [cytosol] + 3 H+ [extracellularC]

154. NADH:ubiquinone oxidoreductase (rxn06111), EC 1.6.5.3, 1.6.99.3
   QH2 [cytosol] -> Q [cytosol] + 2 H+ [extracellularC]

155. NADH dehydrogenase (ubiquinone-8 & 4 protons) (rxn13726), EC 1.6.5.3
   NADH [cytosol] + 5 H+ [cytosol] + Ubiquinone-8 [cytosol] -> NAD [cytosol] + Ubiquinol-8 [cytosol] + 4 H+ [extracellularC]

156. NADH dehydrogenase (methylmenaquinone-7 & 4 protons) (rxn13729), EC 1.6.5.3
   NADH [cytosol] + 5 H+ [cytosol] + methylmenaquinone 7 [cytosol] -> NAD [cytosol] + methymenaquinol 7 [cytosol] + 4 H+ [extracellularC]

157. NADH dehydrogenase (ubiquinone-8 & 3.5 protons) (rxn10122), EC 1.6.5.3
   NADH [cytosol] + 4.5 H+ [cytosol] + Ubiquinone-8 [cytosol] -> NAD [cytosol] + Ubiquinol-8 [cytosol] + 3.5 H+ [extracellularC]

158. t_Sulfite
   Sulfite [boundary] <-> Sulfite [cytosol]